pyruvate fermentation to (R)-acetoin II in an organism or community that the file does not name
Subsystem of 180_genome (pavan-kumar-s/community_modelling), a genome-scale metabolic model of an organism or community that the file does not name. It holds 7 reactions and 4 genes.

reaction | equation | compartment | EC | gene rule | PMID
rxn00003_c0: pyruvate:pyruvate acetaldehydetransferase (decarboxylating) | H+ + 2 Pyruvate -> CO2 + ALCTT | cytosol | 2.2.1.6, 4.1.3.18 | NODE_1_1509617_1507902 or NODE_1_549108_547549 | -
rxn02185_c0: 2-Acetolactate pyruvate-lyase (carboxylating) | ALCTT + TPP <-> Pyruvate + 2-Hydroxyethyl-ThPP | cytosol | 2.2.1.6, 4.1.3.18 | NODE_1_1509617_1507902 or NODE_1_549108_547549 | -
rxn00011_c0: pyruvate:thiamin diphosphate acetaldehydetransferase (decarboxylating) | H+ + Pyruvate + TPP -> CO2 + 2-Hydroxyethyl-ThPP | cytosol | 2.2.1.6, 4.1.3.18 | (NODE_1_1509617_1507902 or NODE_1_549108_547549 or NODE_2_61797_60853) and NODE_2_60617_59652 | -
rxn03194_c0: (S)-2-Aceto-2-hydroxybutanoate pyruvate-lyase (carboxylating) | 2-Hydroxyethyl-ThPP + 2-Oxobutyrate <-> TPP + 2-Aceto-2-hydroxybutanoate | cytosol | 2.2.1.6, 4.1.3.18 | NODE_1_1509617_1507902 or NODE_1_549108_547549 | -
rxn15491_c0: (S)-2-Acetolactate pyruvate-lyase (carboxylating) | TPP + (2S)-2-hydroxy-2-methyl-3-oxobutanoate <-> Pyruvate + 2-Hydroxyethyl-ThPP | cytosol | 2.2.1.6, 4.1.3.18 | NODE_1_1509617_1507902 or NODE_1_549108_547549 | -
rxn08043_c0: pyruvate:2-oxobutanoate acetaldehydetransferase (decarboxylating) | H+ + Pyruvate + 2-Oxobutyrate -> CO2 + 2-Aceto-2-hydroxybutanoate | cytosol | 2.2.1.6, 4.1.3.18 | NODE_1_1509617_1507902 or NODE_1_549108_547549 | -
rxn15021_c0: pyruvate:pyruvate acetaldehydetransferase (decarboxylating) | H+ + 2 Pyruvate -> CO2 + (2S)-2-hydroxy-2-methyl-3-oxobutanoate | cytosol | 2.2.1.6, 4.1.3.18 | NODE_1_1509617_1507902 or NODE_1_549108_547549 | -

Genes: NODE_1_1509617_1507902, NODE_1_549108_547549, NODE_2_61797_60853, NODE_2_60617_59652